Cardiolipin Biosynthesis CL(11:0/13:0/a-15:0/a-25:0) (PW185412)

Organism: Homo sapiens
Category: Metabolic

Description
Cardiolipin (CL) is an important component of the inner mitochondrial membrane where it constitutes about 20% of the total lipid composition. It is essential for the optimal function of numerous enzymes that are involved in mitochondrial energy metabolism (Wikipedia). Cardiolipin biosynthesis occurs mainly in the mitochondria, but there also exists an alternative synthesis route for CDP-diacylglycerol that takes place in the endoplasmic reticulum. This second route may supplement this pathway. All membrane-localized enzymes are coloured dark green in the image. First, dihydroxyacetone phosphate (or glycerone phosphate) from glycolysis is used by the cytosolic enzyme glycerol-3-phosphate dehydrogenase [NAD(+)] to synthesize sn-glycerol 3-phosphate. Second, the mitochondrial outer membrane enzyme glycerol-3-phosphate acyltransferase esterifies an acyl-group to the sn-1 position of sn-glycerol 3-phosphate to form 1-acyl-sn-glycerol 3-phosphate (lysophosphatidic acid or LPA). Third, the enzyme 1-acyl-sn-glycerol-3-phosphate acyltransferase converts LPA into phosphatidic acid (PA or 1,2-diacyl-sn-glycerol 3-phosphate) by esterifying an acyl-group to the sn-2 position of the glycerol backbone. PA is then transferred to the inner mitochondrial membrane to continue cardiolipin synthesis. Fourth, magnesium-dependent phosphatidate cytidylyltransferase catalyzes the conversion of PA into CDP-diacylglycerol. Fifth, CDP-diacylglycerol--glycerol-3-phosphate 3-phosphatidyltransferase synthesizes phosphatidylglycerophosphate (PGP). Sixth, phosphatidylglycerophosphatase and protein-tyrosine phosphatase dephosphorylates PGP to form phosphatidylglycerol (PG). Last, cardiolipin synthase catalyzes the synthesis of cardiolipin by transferring a phosphatidyl group from a second CDP-diacylglycerol to PG. It requires a divalent metal cation cofactor.

Reactions among these elements
1. Dihydroxyacetone phosphate + NADH => Glycerol 3-phosphate + NAD; catalysed by Glycerol-3-phosphate dehydrogenase [NAD(+)], cytoplasmic (GPD1)

Proteins
Glycerol-3-phosphate dehydrogenase [NAD(+)], cytoplasmic (GPD1, P21695); 1-Acyl-sn-glycerol-3-phosphate acyltransferase epsilon (AGPAT5, Q9NUQ2); Phosphatidate cytidylyltransferase 2 (CDS2, O95674); CDP-diacylglycerol--glycerol-3-phosphate 3-phosphatidyltransferase, mitochondrial (PGS1, Q32NB8); Phosphatidylglycerophosphatase and protein-tyrosine phosphatase 1 (PTPMT1, Q8WUK0); Cardiolipin synthase (CRLS1, Q9UJA2); Glycerol-3-phosphate acyltransferase

Genes in the diagram
GPAM

Metabolites
CDP-DG(a-15:0/a-25:0); Coenzyme A; Cytidine monophosphate; Cytidine triphosphate; Dihydroxyacetone phosphate; Glycerol 3-phosphate; Hydrogen Ion; NAD; NADH; PG(16:0/16:0); Phosphate; Pyrophosphate; Tridecanoyl-CoA; Undecanoyl-CoA; Water

References
PMID 16678169, PMID 21173190, PMID 22409430, PMID 18238778, PMID 16460752